Terpenoid backbone biosynthesis in Limosilactobacillus reuteri I5007
Subsystem of Lactobacillus reuteri I5007 (Tjmoutinho/Lactobacillus), a genome-scale metabolic model of Limosilactobacillus reuteri I5007. It holds 9 reactions and 8 genes.
The model file names no subsystems; reactions are grouped by the subsystem or pathway that their identifiers have in BiGG, VMH, KEGG or MetaCyc, so a group may be only a fragment of its pathway.

1. ATP:(R)-mevalonate 5-phosphotransferase (rxn01607_c), EC 2.7.1.36
   ATP + Mevalonic acid <=> ADP + H+ + 5-phosphomevalonate  (cytosol)
   Genes: 1340495_._3_._peg_._1055 or 1340495_._3_._peg_._1062

2. ATP:(R)-5-phosphomevalonate phosphotransferase (rxn02322_c), EC 2.7.4.2
   ATP + H+ + 5-phosphomevalonate <=> ADP + 5-diphosphomevalonate  (cytosol)
   Genes: 1340495_._3_._peg_._1057

3. ATP:(R)-5-diphosphomevalonate carboxy-lyase (adding ATP; isopentenyl-diphosphate-forming) (rxn00829_c), EC 4.1.1.33
   ATP + 5-diphosphomevalonate => ADP + Phosphate + CO2 + Isopentenyldiphosphate  (cytosol)
   Genes: 1340495_._3_._peg_._1056

4. Isopentenyl-diphosphate delta3-delta2-isomerase (rxn00830_c), EC 5.3.3.2
   Isopentenyldiphosphate <=> DMAPP  (cytosol)
   Genes: 1340495_._3_._peg_._1058

5. Dimethylallyl-diphosphate:isopentenyl-diphosphate (rxn01213_c), EC 2.5.1.1
   Isopentenyldiphosphate + DMAPP => PPi + H+ + Geranyldiphosphate  (cytosol)
   Genes: 1340495_._3_._peg_._790

6. Geranyl-diphosphate:isopentenyl-diphosphate geranyltrans-transferase (rxn01466_c), EC 2.5.1.10
   Isopentenyldiphosphate + Geranyldiphosphate => PPi + H+ + Farnesyldiphosphate  (cytosol)
   Genes: 1340495_._3_._peg_._790 or 1340495_._3_._peg_._790

7. Undecaprenyl diphosphate synthase (rxn09345_c), EC 2.5.1.31
   8 Isopentenyldiphosphate + Farnesyldiphosphate <=> 8 PPi + 8 H+ + Bactoprenyl diphosphate  (cytosol)
   Genes: 1340495_._3_._peg_._1221

8. (2E,6E)-farnesyl-diphosphate:isopentenyl-diphosphate farnesyltranstransferase (adding 3 isopentenyl units) (rxn13477_c), EC 2.5.1.83
   3 Isopentenyldiphosphate + Farnesyldiphosphate => 3 PPi + 3 H+ + all-trans-Hexaprenyl diphosphate  (cytosol)

9. (R)-Mevalonate:NAD+ oxidoreductase (CoA-acetylating) (rxn01500_c), EC 1.1.1.88
   2 NAD + CoA + Mevalonic acid <=> 2 NADH + 2 H+ + HMG-CoA  (cytosol)
   Genes: 1340495_._3_._peg_._1753

Genes: 1340495_._3_._peg_._1058, 1340495_._3_._peg_._1056, 1340495_._3_._peg_._1055, 1340495_._3_._peg_._1062, 1340495_._3_._peg_._1753, 1340495_._3_._peg_._790, 1340495_._3_._peg_._1057, 1340495_._3_._peg_._1221